# Sulfur relay system - Haloferax volcanii DS2
KEGG pathway hvo04122
Organism: Haloferax volcanii DS2 (Prokaryotes > Archaea > Methanobacteriota > Haloferax)
Projected from a reference pathway through KEGG orthologs, so not all of it need apply to this organism.
Class: Genetic Information Processing > Folding, sorting and degradation

[Interactions and regulation (reference wiring, genes placed by orthology)]
  samp3/samp1 activates moaE.

[Genes]
  tssA2 (HVO_0024): thiosulfate/3-mercaptopyruvate sulfurtransferase [K01011; EC 2.8.1.1, 2.8.1.2]
  tssA1 (HVO_0025): thiosulfate/3-mercaptopyruvate sulfurtransferase [K01011; EC 2.8.1.1, 2.8.1.2]
  thiI (HVO_1651): tRNA uracil 4-sulfurtransferase [K03151; EC 2.8.1.4]
  samp2 (HVO_0202): sulfur carrier protein [K03154]
  moaE (HVO_1864): molybdopterin synthase catalytic subunit [K03635; EC 2.8.1.12]
  samp3 (HVO_2177): sulfur-carrier protein [K03636]
  samp1 (HVO_2619): sulfur-carrier protein [K03636]
  moaC (HVO_1347): cyclic pyranopterin monophosphate synthase [K03637; EC 4.6.1.17]
  moaB (HVO_2645): molybdopterin adenylyltransferase [K03638; EC 2.7.7.75]
  moaA (HVO_2789): GTP 3',8-cyclase [K03639; EC 4.1.99.22]
